Phosphatidylethanolamine Biosynthesis PE(24:0/22:0) (SMP0150906, PW152575)

Organism: Bos taurus
Category: Metabolite Pathway / Metabolic
Propagated by homology from SMP0015858

Summary:
Phosphatidylethanolamines (PE) are a class of phospholipids that incorporate a phosphoric acid headgroup into a diacylglycerol backbone. They are the second most abundant phospholipid in eukaryotic cell membranes, and contrary to phosphatidylcholine, it is concentrated with phosphatidylserine in the cell membrane's inner leaflet. In Homo sapiens, there exist two phosphatidylethanolamine biosynthesis pathways. In the visualization, all enzymes that are dark green in colour are membrane-localized. The first pathway synthesizes phosphatidylethanolamine from ethanolamine via the Kennedy pathway. First, the cytosol-localized enzyme choline/ethanolamine kinase catalyzes the conversion of choline into phosphocholine. Second, choline-phosphate cytidylyltransferase, localized to the endoplasmic reticulum membrane, catalyzes the conversion of phosphocholine to CDP-choline. Last, choline/ethanolaminephosphotransferase catalyzes phosphatidylcholine biosynthesis from CDP-choline. It requires either magnesium or manganese ions as cofactors. Phosphatidylethanolamine is also synthesized from phosphatidylserine at the mitochondrial inner membrane by phosphatidylserine decarboxylase. Phosphatidylserine, itself, is synthesized using a base-exchange reaction with phosphatidylcholine. This reaction is catalyzed by phosphatidylserine synthase which is located in the endoplasmic reticulum membrane.

Reactions among these elements:
1. Ethanolamine + Adenosine triphosphate => O-Phosphoethanolamine + Adenosine diphosphate + Hydrogen Ion; enzyme: Choline/ethanolamine kinase
2. Cytidine triphosphate + O-Phosphoethanolamine => Pyrophosphate + CDP-ethanolamine; enzyme: Ethanolamine-phosphate cytidylyltransferase (PCYT2)
3. CDP-ethanolamine + DG(24:0/22:0/0:0) => Cytidine monophosphate + PE(24:0/22:0); enzyme: Choline/ethanolaminephosphotransferase
4. PC(24:0/22:0) + L-Serine => Choline + PS(24:0/22:0); enzyme: Phosphatidylserine synthase
5. PS(24:0/22:0) => PE(24:0/22:0) + Carbon dioxide; enzyme: Phosphatidylserine decarboxylase

Proteins:
Ethanolamine-phosphate cytidylyltransferase (PCYT2, Q5EA75)

Metabolites:
Adenosine diphosphate; Adenosine triphosphate; Carbon dioxide; CDP-ethanolamine; Choline; Cytidine monophosphate; Cytidine triphosphate; DG(24:0/22:0/0:0); Ethanolamine; Hydrogen Ion; L-Serine; O-Phosphoethanolamine; PC(24:0/22:0); PE(24:0/22:0); Phosphatidylcholine; PS(24:0/22:0); Pyrophosphate

References:
PMID 19393038, PMID 16305752, PMID 6859873